The Consensus Genome-Scale Metabolic Model of Yeast (hongzhonglu/digital_cell_course): Pantothenate and coa biosynthesis
Organism: Saccharomyces cerevisiae S288C
10 reactions and 10 genes.

- 2-dehydropantoate + H+ + NADPH -> (R)-pantoate + NADP(+) in the cytoplasm. 2-dehydropantoate 2-reductase (EC 1.1.1.169), encoded by PAN5 [YHR063C].
- (R)-pantoate + ATP + beta-alanine -> (R)-pantothenate + AMP + diphosphate + H+ in the cytoplasm. pantothenate synthase (EC 6.3.2.1), encoded by PAN6 [YIL145C].
- (R)-pantothenate + ATP -> (R)-4'-phosphopantothenic acid + ADP + H+ in the cytoplasm. pantothenate kinase (EC 2.7.1.33), encoded by CAB1 [YDR531W].
- (R)-4'-phosphopantothenic acid + CTP + L-cysteine -> CMP + diphosphate + H+ + N-[(R)-4-phosphonopantothenoyl]-L-cysteine in the cytoplasm. phosphopantothenate-cysteine ligase (EC 6.3.2.5), encoded by CAB2 [YIL083C].
- H+ + N-[(R)-4-phosphonopantothenoyl]-L-cysteine -> CO2 + pantetheine 4'-phosphate in the cytoplasm. phosphopantothenoylcysteine decarboxylase (EC 4.1.1.36), encoded by CAB3 [YKL088W] and SIS2 [YKR072C] and VHS3 [YOR054C].
- ATP + H+ + pantetheine 4'-phosphate -> 3'-dephospho-CoA + diphosphate in the cytoplasm. pantetheine-phosphate adenylyltransferase (EC 2.7.7.3), encoded by CAB4 [YGR277C]. PMID 19266201.
- 3'-dephospho-CoA + ATP -> ADP + CoA + H+ in the cytoplasm. dephospho-CoA kinase, encoded by CAB5 [YDR196C].
- 3-methyl-2-oxobutanoate + 5,10-methylenetetrahydrofolate + H2O -> 2-dehydropantoate + THF in the mitochondrion. 3-methyl-2-oxobutanoate hydroxymethyltransferase (EC 2.1.2.11), encoded by ECM31 [YBR176W].
- ATP + H+ + pantetheine 4'-phosphate -> 3'-dephospho-CoA + diphosphate in the mitochondrion. panthetheine-phosphate adenylyltransferase, no gene assigned.
- 3'-dephospho-CoA + ATP -> ADP + CoA + H+ in the mitochondrion. dephospho-CoA kinase (EC 2.7.1.24), encoded by CAB5 [YDR196C].

Genes: PAN5, ECM31, CAB5, CAB4, CAB1, PAN6, CAB2, CAB3, SIS2, VHS3